A KEGG organism pathway
Organism: Bacillus rugosus (Prokaryotes > Bacteria > Bacilli > Bacillus) (part 3 of 3)
Derived from the reference map by orthology, which does not show that the pathway is active here.

[Further reactions]
  N-Acetyl-L-glutamate 5-semialdehyde <=> N-Acetyl-L-glutamate 5-phosphate. N-Acetyl-L-glutamate 5-semialdehyde + Orthophosphate + NADP+ <=> N-Acetyl-L-glutamate 5-phosphate + NADPH + H+ (R03443, EC 1.2.1.38). Catalysed by N-acetyl-gamma-glutamyl-phosphate reductase: argC (M0696_06175).
  S-Adenosylmethioninamine + Putrescine <=> Spermidine. S-Adenosylmethioninamine + Putrescine <=> 5'-Methylthioadenosine + Spermidine (R01920, EC 2.5.1.16). Catalysed by spermidine synthase: speE (M0696_19065).
  sn-Glycerol 3-phosphate <=> Glycerone phosphate. sn-Glycerol 3-phosphate + NAD+ <=> Glycerone phosphate + NADH + H+ (R00842, EC 1.1.1.94). Catalysed by glycerol-3-phosphate dehydrogenase (NAD(P)+): M0696_11275.
  sn-Glycerol 3-phosphate <=> Glycerone phosphate. sn-Glycerol 3-phosphate + NADP+ <=> Glycerone phosphate + NADPH + H+ (R00844, EC 1.1.1.94). Catalysed by glycerol-3-phosphate dehydrogenase (NAD(P)+): M0696_11275.
  sn-Glycerol 3-phosphate <=> Glycerone phosphate. sn-Glycerol 3-phosphate + FAD <=> Glycerone phosphate + FADH2 (R00848, EC 1.1.5.3). Catalysed by glycerol-3-phosphate dehydrogenase: glpD (M0696_05260).
  sn-Glycerol 3-phosphate <=> 1-Acyl-sn-glycerol 3-phosphate. Acyl phosphate + sn-Glycerol 3-phosphate <=> 1-Acyl-sn-glycerol 3-phosphate + Orthophosphate (R12241, EC 2.3.1.275). Catalysed by acyl phosphate:glycerol-3-phosphate acyltransferase: plsY (M0696_09770).
  D-Ribulose 5-phosphate <=> D-Xylulose 5-phosphate (R01529, EC 5.1.3.1). Catalysed by ribulose-phosphate 3-epimerase: rpe (M0696_08575).
  2-Polyprenyl-6-methoxy-1,4-benzoquinone <=> 2-Polyprenyl-3-methyl-6-methoxy-1,4-benzoquinone. 2-Polyprenyl-6-methoxy-1,4-benzoquinone + S-Adenosyl-L-methionine <=> 2-Polyprenyl-3-methyl-6-methoxy-1,4-benzoquinone + S-Adenosyl-L-homocysteine (R08774). Catalysed by demethylmenaquinone methyltransferase / 2-methoxy-6-polyprenyl-1,4-benzoquinol methylase: menG.
  D-Fructose 6-phosphate <=> D-Fructose 1,6-bisphosphate. ATP + D-Fructose 6-phosphate <=> ADP + D-Fructose 1,6-bisphosphate (R00756, EC 2.7.1.11). Catalysed by 6-phosphofructokinase 1: pfkA (M0696_14620).
  D-Fructose 1,6-bisphosphate <=> Glycerone phosphate + D-Glyceraldehyde 3-phosphate (R01068, EC 4.1.2.13). Catalysed by fructose-bisphosphate aldolase, class II: M0696_18875.
  D-Glyceraldehyde 3-phosphate <=> Glycerone phosphate (R01015, EC 5.3.1.1). Catalysed by triosephosphate isomerase (TIM): tpiA (M0696_17085).
  D-Glyceraldehyde 3-phosphate <=> 3-Phospho-D-glyceroyl phosphate. D-Glyceraldehyde 3-phosphate + Orthophosphate + NAD+ <=> 3-Phospho-D-glyceroyl phosphate + NADH + H+ (R01061, EC 1.2.1.12, 1.2.1.59). Catalysed by glyceraldehyde 3-phosphate dehydrogenase (phosphorylating): gap (M0696_17095); glyceraldehyde-3-phosphate dehydrogenase (NAD(P)+) (phosphorylating): M0696_14535.
  D-Glyceraldehyde 3-phosphate <=> 3-Phospho-D-glyceroyl phosphate. D-Glyceraldehyde 3-phosphate + Orthophosphate + NADP+ <=> 3-Phospho-D-glyceroyl phosphate + NADPH + H+ (R01063, EC 1.2.1.59). Catalysed by glyceraldehyde-3-phosphate dehydrogenase (NAD(P)+) (phosphorylating): M0696_14535.
  D-Glyceraldehyde 3-phosphate + D-Fructose 6-phosphate <=> D-Erythrose 4-phosphate + D-Xylulose 5-phosphate. D-Fructose 6-phosphate + D-Glyceraldehyde 3-phosphate <=> D-Erythrose 4-phosphate + D-Xylulose 5-phosphate (R01067, EC 2.2.1.1). Catalysed by transketolase: tkt (M0696_09675).
  D-Glyceraldehyde 3-phosphate + Sedoheptulose 7-phosphate <=> D-Xylulose 5-phosphate + D-Ribose 5-phosphate. Sedoheptulose 7-phosphate + D-Glyceraldehyde 3-phosphate <=> D-Ribose 5-phosphate + D-Xylulose 5-phosphate (R01641, EC 2.2.1.1). Catalysed by transketolase: tkt.
  D-Ribose 5-phosphate <=> 5-Phospho-alpha-D-ribose 1-diphosphate. ATP + D-Ribose 5-phosphate <=> AMP + 5-Phospho-alpha-D-ribose 1-diphosphate (R01049, EC 2.7.6.1). Catalysed by ribose-phosphate pyrophosphokinase: M0696_00315.
  D-Ribose 5-phosphate <=> D-Ribulose 5-phosphate (R01056, EC 5.3.1.6). Catalysed by ribose 5-phosphate isomerase B: rpiB (M0696_18770).
  D-Glyceraldehyde 3-phosphate + Sedoheptulose 7-phosphate <=> D-Erythrose 4-phosphate + D-Fructose 6-phosphate. Sedoheptulose 7-phosphate + D-Glyceraldehyde 3-phosphate <=> D-Erythrose 4-phosphate + D-Fructose 6-phosphate (R08575, EC 2.2.1.2). Catalysed by transaldolase: fsa (M0696_18870).
  D-Fructose 6-phosphate <=> D-Fructose 1,6-bisphosphate. D-Fructose 1,6-bisphosphate + H2O <=> D-Fructose 6-phosphate + Orthophosphate (R00762, EC 3.1.3.11). Catalysed by fructose-1,6-bisphosphatase II: glpX (M0696_18860); fructose-1,6-bisphosphatase III: fbp (M0696_20445).
  2-Oxoadipate <=> Glutaryl-CoA. 2-Oxoadipate + CoA + NAD+ <=> Glutaryl-CoA + CO2 + NADH + H+ (R01933, EC 1.2.1.-). Catalysed by dihydrolipoyl dehydrogenase: acoL, lpdA; 2-oxoglutarate dehydrogenase E2 component (dihydrolipoamide succinyltransferase): odhB.
  Deacetylcephalosporin C <=> Cephalosporin C. Cephalosporin C + H2O <=> Deacetylcephalosporin C + Acetate (R03062, EC 3.1.1.41). Catalysed by cephalosporin-C deacetylase: cah (M0696_01835).
  Indole <=> L-Tryptophan. L-Serine + Indole <=> L-Tryptophan + H2O (R00674, EC 4.2.1.20). Catalysed by tryptophan synthase alpha chain: trpA; tryptophan synthase beta chain: trpB.
  S-Adenosyl-L-methionine <=> S-Adenosylmethioninamine. S-Adenosyl-L-methionine + H+ <=> S-Adenosylmethioninamine + CO2 (R00178, EC 4.1.1.50). Catalysed by S-adenosylmethionine decarboxylase: speD (M0696_14530).
  2,3,4,5-Tetrahydrodipicolinate <=> N-Acetyl-L-2-amino-6-oxopimelate. 2,3,4,5-Tetrahydrodipicolinate + Acetyl-CoA + H2O <=> N-Acetyl-L-2-amino-6-oxopimelate + CoA (R04364, EC 2.3.1.89). Catalysed by tetrahydrodipicolinate N-acetyltransferase: dapD (M0696_07755).
  L-Arginine <=> Urea + L-Ornithine. L-Arginine + H2O <=> L-Ornithine + Urea (R00551, EC 3.5.3.1). Catalysed by arginase: rocF (M0696_20525).
  L-Arginine <=> Agmatine. L-Arginine <=> Agmatine + CO2 (R00566, EC 4.1.1.19). Catalysed by arginine decarboxylase: speA (M0696_07990).
  Agmatine <=> Putrescine. Agmatine + H2O <=> Putrescine + Urea (R01157, EC 3.5.3.11). Catalysed by agmatinase: speB (M0696_19060).
  Propanoyl-CoA <=> (S)-Methylmalonyl-CoA. ATP + Propanoyl-CoA + HCO3- <=> ADP + Orthophosphate + (S)-Methylmalonyl-CoA (R01859, EC 6.4.1.3). Catalysed by propionyl-CoA carboxylase beta subunit: M0696_11855.
  Prephenate <=> 3-(4-Hydroxyphenyl)pyruvate. Prephenate + NAD+ <=> 3-(4-Hydroxyphenyl)pyruvate + CO2 + NADH + H+ (R01728, EC 1.3.1.12). Catalysed by prephenate dehydrogenase: M0696_11165.
  Isocitrate <=> Oxalosuccinate. Isocitrate + NADP+ <=> Oxalosuccinate + NADPH + H+ (R01899, EC 1.1.1.42). Catalysed by isocitrate dehydrogenase: icd (M0696_14590).
  Oxalosuccinate <=> 2-Oxoglutarate. Oxalosuccinate <=> 2-Oxoglutarate + CO2 (R00268, EC 1.1.1.42). Catalysed by isocitrate dehydrogenase: icd.
  (S)-Malate <=> Fumarate. (S)-Malate <=> Fumarate + H2O (R01082, EC 4.2.1.2). Catalysed by fumarate hydratase, class II: fumC (M0696_16645).
  D-Glucose 1-phosphate <=> alpha-D-Glucose 6-phosphate (R00959, EC 5.4.2.2). Catalysed by phosphoglucomutase: pgcA (M0696_05265).
  alpha-D-Glucose 6-phosphate <=> beta-D-Glucose 6-phosphate (R02739, EC 5.3.1.9). Catalysed by glucose-6-phosphate isomerase: M0696_15785.
  beta-D-Glucose 6-phosphate <=> D-Glucono-1,5-lactone 6-phosphate. beta-D-Glucose 6-phosphate + NADP+ <=> D-Glucono-1,5-lactone 6-phosphate + NADPH + H+ (R02736, EC 1.1.1.363, 1.1.1.49). Catalysed by glucose-6-phosphate 1-dehydrogenase: zwf (M0696_11820).
  D-Glucono-1,5-lactone 6-phosphate <=> 6-Phospho-D-gluconate. D-Glucono-1,5-lactone 6-phosphate + H2O <=> 6-Phospho-D-gluconate (R02035, EC 3.1.1.31). Catalysed by 6-phosphogluconolactonase: pgl (M0696_07125).
  6-Phospho-D-gluconate <=> D-Ribulose 5-phosphate. 6-Phospho-D-gluconate + NADP+ <=> D-Ribulose 5-phosphate + CO2 + NADPH + H+ (R01528, EC 1.1.1.44). Catalysed by 6-phosphogluconate dehydrogenase: gndA (M0696_11825), gnd (M0696_12785), gnd (M0696_20405).
  6-Phospho-D-gluconate <=> D-Ribulose 5-phosphate. 6-Phospho-D-gluconate + NAD+ <=> D-Ribulose 5-phosphate + CO2 + NADH + H+ (R10221, EC 1.1.1.343). Catalysed by 6-phosphogluconate dehydrogenase: gndA, gnd.
  beta-D-Glucose 6-phosphate <=> D-Glucono-1,5-lactone 6-phosphate. beta-D-Glucose 6-phosphate + NAD+ <=> D-Glucono-1,5-lactone 6-phosphate + NADH + H+ (R10907, EC 1.1.1.363). Catalysed by glucose-6-phosphate 1-dehydrogenase: zwf.
  alpha-D-Glucose 6-phosphate <=> beta-D-Fructose 6-phosphate (R02740, EC 5.3.1.9). Catalysed by glucose-6-phosphate isomerase: M0696_15785.
  alpha-D-Glucose 6-phosphate <=> D-Fructose 6-phosphate (R13199, EC 5.3.1.9). Catalysed by glucose-6-phosphate isomerase: M0696_15785.
  D-Glucose 1-phosphate <=> D-Glucose 6-phosphate (R08639, EC 5.4.2.2). Catalysed by phosphoglucomutase: pgcA.
  D-Glucose 6-phosphate <=> D-Glucose. ATP + D-Glucose <=> ADP + D-Glucose 6-phosphate (R00299, EC 2.7.1.2). Catalysed by glucokinase: glcK (M0696_12335).
  D-Gluconic acid <=> 6-Phospho-D-gluconate. ATP + D-Gluconic acid <=> ADP + 6-Phospho-D-gluconate (R01737, EC 2.7.1.12). Catalysed by gluconokinase: gntK (M0696_20395).
  D-Glucose 6-phosphate <=> D-Fructose 6-phosphate (R00771, EC 5.3.1.9). Catalysed by glucose-6-phosphate isomerase: M0696_15785.
  1D-myo-Inositol 3-phosphate <=> myo-Inositol. 1D-myo-Inositol 3-phosphate + H2O <=> myo-Inositol + Orthophosphate (R01187, EC 3.1.3.25). Catalysed by myo-inositol-1(or 4)-monophosphatase: M0696_01020, suhB (M0696_08010).
  myo-Inositol <=> 2,4,6/3,5-Pentahydroxycyclohexanone. myo-Inositol + NAD+ <=> 2,4,6/3,5-Pentahydroxycyclohexanone + NADH + H+ (R01183, EC 1.1.1.18). Catalysed by myo-inositol 2-dehydrogenase / D-chiro-inositol 1-dehydrogenase: iolG (M0696_13870), iolG (M0696_20235).
  Starch <=> D-Glucose 1-phosphate. Starch + Orthophosphate <=> Amylose + D-Glucose 1-phosphate (R02111, EC 2.4.1.1). Catalysed by glycogen phosphorylase: glgP (M0696_15435); pullulanase: pulA (M0696_14930).
  Starch <=> Maltose + Dextrin. Starch <=> Dextrin + Maltose (R02112, EC 3.2.1.1, 3.2.1.133). Catalysed by alpha-amylase: amyE (M0696_01765); cyclomaltodextrinase / maltogenic alpha-amylase / neopullulanase: M0696_17525.
  Maltodextrin <=> Maltose. Maltodextrin + H2O <=> Maltose (R11262, EC 3.2.1.1, 3.2.1.133). Catalysed by alpha-amylase: amyE; cyclomaltodextrinase / maltogenic alpha-amylase / neopullulanase: M0696_17525.
  L-Homoserine <=> O-Succinyl-L-homoserine. Succinyl-CoA + L-Homoserine <=> CoA + O-Succinyl-L-homoserine (R01777, EC 2.3.1.46). Catalysed by homoserine O-succinyltransferase/O-acetyltransferase: metA (M0696_10785).
  O-Succinyl-L-homoserine <=> Succinate + L-Cystathionine. O-Succinyl-L-homoserine + L-Cysteine <=> L-Cystathionine + Succinate (R03260, EC 2.5.1.48). Catalysed by cystathionine gamma-synthase: metI (M0696_06535).
  Succinate <=> Succinyl-CoA. ATP + Succinate + CoA <=> ADP + Orthophosphate + Succinyl-CoA (R00405, EC 6.2.1.5). Catalysed by succinyl-CoA synthetase alpha subunit: sucD (M0696_08730); succinyl-CoA synthetase beta subunit: sucC (M0696_08725).
  Succinate <=> Fumarate. Quinone + Succinate <=> Hydroquinone + Fumarate (R02164, EC 1.3.5.1). Catalysed by succinate dehydrogenase flavoprotein subunit: sdhA (M0696_14245); succinate dehydrogenase iron-sulfur subunit: sdhB (M0696_14240); succinate dehydrogenase cytochrome b subunit: sdhC (M0696_14250).
  L-Threonine <=> 2-Oxobutanoate. L-Threonine <=> 2-Oxobutanoate + Ammonia (R00996, EC 4.3.1.19). Catalysed by threonine dehydratase: ilvA.
  Penicillin <=> 6-Aminopenicillanate. Penicillin + H2O <=> Carboxylate + 6-Aminopenicillanate (R02170, EC 3.5.1.11). Catalysed by penicillin V amidase: M0696_20155.
  Penicillin <=> Penicilloic acid. Penicillin + H2O <=> Penicilloic acid (R06363, EC 3.5.2.6). Catalysed by beta-lactamase class A: bla (M0696_10195).
  Fe-coproporphyrin III <=> Coproporphyrin III. Fe-coproporphyrin III + 2 H+ <=> Coproporphyrin III + Fe2+ (R11329, EC 4.99.1.9). Catalysed by protoporphyrin/coproporphyrin ferrochelatase: hemH.
  Aminofructose 6-phosphate <=> Iminoerythrose 4-phosphate. Aminofructose 6-phosphate + D-Ribose 5-phosphate <=> Iminoerythrose 4-phosphate + Sedoheptulose 7-phosphate (R06590, EC 2.2.1.1). Catalysed by transketolase: tkt.
  AMP <=> ADP. ATP + AMP <=> 2 ADP (R00127, EC 2.7.4.3). Catalysed by adenylate kinase: M0696_00830.
  IMP <=> 1-(5'-Phosphoribosyl)-5-formamido-4-imidazolecarboxamide. IMP + H2O <=> 1-(5'-Phosphoribosyl)-5-formamido-4-imidazolecarboxamide (R01127, EC 3.5.4.10). Catalysed by phosphoribosylaminoimidazolecarboxamide formyltransferase / IMP cyclohydrolase: purH (M0696_03650).
  IMP <=> Xanthosine 5'-phosphate. IMP + NAD+ + H2O <=> Xanthosine 5'-phosphate + NADH + H+ (R01130, EC 1.1.1.205). Catalysed by IMP dehydrogenase: guaB (M0696_00070).
  Xanthosine 5'-phosphate <=> Xanthine. Xanthosine 5'-phosphate + Diphosphate <=> Xanthine + 5-Phospho-alpha-D-ribose 1-diphosphate (R02142, EC 2.4.2.22, 2.4.2.8). Catalysed by hypoxanthine phosphoribosyltransferase: hpt (M0696_00410); xanthine phosphoribosyltransferase: xpt (M0696_10880).
  Xanthosine 5'-phosphate <=> Xanthosine. Xanthosine 5'-phosphate + H2O <=> Xanthosine + Orthophosphate (R02719, EC 3.1.3.5). Catalysed by 5'-nucleotidase: M0696_16285; 2',3'-cyclic-nucleotide 2'-phosphodiesterase / 3'-nucleotidase / 5'-nucleotidase: M0696_04430.
  Xanthosine <=> Xanthine. Xanthosine + Orthophosphate <=> Xanthine + alpha-D-Ribose 1-phosphate (R02297, EC 2.4.2.1). Catalysed by purine-nucleoside phosphorylase: M0696_11610; purine-nucleoside phosphorylase: deoD (M0696_10555).
  L-Asparagine <=> L-Aspartate. L-Asparagine + H2O <=> L-Aspartate + Ammonia (R00485, EC 3.5.1.1). Catalysed by L-asparaginase: ansA (M0696_11660).
  Sulfate <=> Adenylyl sulfate. ATP + Sulfate <=> Diphosphate + Adenylyl sulfate (R00529, EC 2.7.7.4). Catalysed by sulfate adenylyltransferase: sat (M0696_06055), sat (M0696_08475).
  L-Asparagine <=> L-Aspartate. ATP + L-Aspartate + L-Glutamine + H2O <=> AMP + Diphosphate + L-Asparagine + L-Glutamate (R00578, EC 6.3.5.4). Catalysed by asparagine synthase (glutamine-hydrolysing): asnB (M0696_05995), asnB (M0696_15235), M0696_17430.
  N-Acetylornithine <=> L-Ornithine. N-Acetylornithine + H2O <=> Acetate + L-Ornithine (R00669, EC 3.5.1.16). Catalysed by acetylornithine deacetylase: M0696_10610.
  (S)-Lactate <=> Pyruvate. (S)-Lactate + NAD+ <=> Pyruvate + NADH + H+ (R00703, EC 1.1.1.27). Catalysed by L-lactate dehydrogenase: M0696_01770.
  Ethanol <=> Acetaldehyde. Ethanol + NADP+ <=> Acetaldehyde + NADPH + H+ (R00746, EC 1.1.1.2). Catalysed by alcohol dehydrogenase (NADP+): adhA (M0696_13465).
  Ethanol <=> Acetaldehyde. Ethanol + NAD+ <=> Acetaldehyde + NADH + H+ (R00754, EC 1.1.1.1). Catalysed by S-(hydroxymethyl)glutathione dehydrogenase / alcohol dehydrogenase: M0696_13425.
  5-Phosphoribosylamine <=> 5-Phospho-alpha-D-ribose 1-diphosphate. 5-Phosphoribosylamine + Diphosphate + L-Glutamate <=> L-Glutamine + 5-Phospho-alpha-D-ribose 1-diphosphate + H2O (R01072, EC 2.4.2.14). Catalysed by amidophosphoribosyltransferase: purF (M0696_03635).
  L-Leucine <=> 4-Methyl-2-oxopentanoate. L-Leucine + H2O + NAD+ <=> 4-Methyl-2-oxopentanoate + Ammonia + NADH + H+ (R01088, EC 1.4.1.9). Catalysed by leucine dehydrogenase: bcd.
  L-Leucine <=> 4-Methyl-2-oxopentanoate. L-Leucine + 2-Oxoglutarate <=> 4-Methyl-2-oxopentanoate + L-Glutamate (R01090, EC 2.6.1.42). Catalysed by branched-chain amino acid aminotransferase: M0696_01415, M0696_19580.
  Butanoyl-CoA <=> Crotonoyl-CoA. Butanoyl-CoA + FAD <=> FADH2 + Crotonoyl-CoA (R01175, EC 1.3.8.1). Catalysed by butyryl-CoA dehydrogenase: acdA (M0696_18900).
  alpha-D-Glucose <=> beta-D-Glucose (R01602, EC 5.1.3.3). Catalysed by aldose 1-epimerase: galM (M0696_09930).
  beta-D-Glucose <=> beta-D-Glucose 6-phosphate. ATP + beta-D-Glucose <=> ADP + beta-D-Glucose 6-phosphate (R01600, EC 2.7.1.2). Catalysed by glucokinase: glcK.
  Apo-[acyl-carrier protein] <=> Acyl-carrier protein. CoA + Apo-[acyl-carrier protein] <=> Adenosine 3',5'-bisphosphate + Acyl-carrier protein (R01625, EC 2.7.8.7). Catalysed by holo-[acyl-carrier protein] synthase: acpS (M0696_02625).
  alpha-D-Glucose <=> alpha-D-Glucose 6-phosphate. ATP + alpha-D-Glucose <=> ADP + alpha-D-Glucose 6-phosphate (R01786, EC 2.7.1.2). Catalysed by glucokinase: glcK.
  N-Acetylornithine <=> N-Acetyl-L-glutamate 5-semialdehyde. N-Acetylornithine + 2-Oxoglutarate <=> N-Acetyl-L-glutamate 5-semialdehyde + L-Glutamate (R02283, EC 2.6.1.11). Catalysed by acetylornithine/N-succinyldiaminopimelate aminotransferase: M0696_06190.
  N6-Acetyl-LL-2,6-diaminoheptanedioate <=> LL-2,6-Diaminoheptanedioate. N6-Acetyl-LL-2,6-diaminoheptanedioate + H2O <=> Acetate + LL-2,6-Diaminoheptanedioate (R02733, EC 3.5.1.47). Catalysed by N-acetyldiaminopimelate deacetylase: M0696_07760.
  (R,R)-Butane-2,3-diol <=> (R)-Acetoin. (R,R)-Butane-2,3-diol + NAD+ <=> (R)-Acetoin + NADH + H+ (R02946, EC 1.1.1.4). Catalysed by (R,R)-butanediol dehydrogenase / meso-butanediol dehydrogenase / diacetyl reductase: M0696_01025, bdhA (M0696_03505); meso-butanediol dehydrogenase / (S,S)-butanediol dehydrogenase / diacetyl reductase: M0696_10095.
  (S)-3-Hydroxybutanoyl-CoA <=> Crotonoyl-CoA. (S)-3-Hydroxybutanoyl-CoA <=> Crotonoyl-CoA + H2O (R03026, EC 4.2.1.150). Catalysed by short-chain-enoyl-CoA hydratase: M0696_09845.
  (S)-2-Methylbutanoyl-CoA <=> 2-Methylbut-2-enoyl-CoA. (S)-2-Methylbutanoyl-CoA + Acceptor <=> 2-Methylbut-2-enoyl-CoA + Reduced acceptor (R03172, EC 1.3.8.1). Catalysed by butyryl-CoA dehydrogenase: acdA.
  Links (S)-2-Methylbutanoyl-CoA and CoA. (S)-2-Methylbutanoyl-CoA + Enzyme N6-(dihydrolipoyl)lysine <=> CoA + [Dihydrolipoyllysine-residue (2-methylpropanoyl)transferase] S-(2-methylbutanoyl)dihydrolipoyllysine (R03174, EC 2.3.1.168). Catalysed by 2-oxoisovalerate dehydrogenase E2 component (dihydrolipoyl transacylase): M0696_11915.
  (S,S)-Butane-2,3-diol <=> (S)-Acetoin. (S,S)-Butane-2,3-diol + NAD+ <=> (S)-Acetoin + NADH + H+ (R03707, EC 1.1.1.76). Catalysed by meso-butanediol dehydrogenase / (S,S)-butanediol dehydrogenase / diacetyl reductase: M0696_10095.
  5-Phosphoribosylamine <=> 5'-Phosphoribosylglycinamide. ATP + 5-Phosphoribosylamine + Glycine <=> ADP + Orthophosphate + 5'-Phosphoribosylglycinamide (R04144, EC 6.3.4.13). Catalysed by phosphoribosylamine---glycine ligase: purD (M0696_03655).
  5'-Phosphoribosylglycinamide <=> 5'-Phosphoribosyl-N-formylglycinamide. 10-Formyltetrahydrofolate + 5'-Phosphoribosylglycinamide <=> Tetrahydrofolate + 5'-Phosphoribosyl-N-formylglycinamide (R04325, EC 2.1.2.2). Catalysed by phosphoribosylglycinamide formyltransferase 1: purN (M0696_03645).
  5'-Phosphoribosyl-N-formylglycinamide <=> 2-(Formamido)-N1-(5'-phosphoribosyl)acetamidine. ATP + 5'-Phosphoribosyl-N-formylglycinamide + L-Glutamine + H2O <=> ADP + Orthophosphate + 2-(Formamido)-N1-(5'-phosphoribosyl)acetamidine + L-Glutamate (R04463, EC 6.3.5.3). Catalysed by phosphoribosylformylglycinamidine synthase subunit PurS: purS (M0696_03620); phosphoribosylformylglycinamidine synthase subunit PurQ / glutaminase: purQ; phosphoribosylformylglycinamidine synthase subunit PurL: purL (M0696_03630).
  2-(Formamido)-N1-(5'-phosphoribosyl)acetamidine <=> Aminoimidazole ribotide. ATP + 2-(Formamido)-N1-(5'-phosphoribosyl)acetamidine <=> ADP + Orthophosphate + Aminoimidazole ribotide (R04208, EC 6.3.3.1). Catalysed by phosphoribosylformylglycinamidine cyclo-ligase: purM (M0696_03640).
  Aminoimidazole ribotide <=> 5-Carboxyamino-1-(5-phospho-D-ribosyl)imidazole. ATP + Aminoimidazole ribotide + HCO3- <=> ADP + Orthophosphate + 5-Carboxyamino-1-(5-phospho-D-ribosyl)imidazole (R07404, EC 6.3.4.18). Catalysed by 5-(carboxyamino)imidazole ribonucleotide synthase: purK (M0696_03605).
  5-Carboxyamino-1-(5-phospho-D-ribosyl)imidazole <=> 1-(5-Phospho-D-ribosyl)-5-amino-4-imidazolecarboxylate (R07405, EC 5.4.99.18). Catalysed by 5-(carboxyamino)imidazole ribonucleotide mutase: purE (M0696_03600).
  1-(5-Phospho-D-ribosyl)-5-amino-4-imidazolecarboxylate <=> 1-(5'-Phosphoribosyl)-5-amino-4-(N-succinocarboxamide)-imidazole. ATP + 1-(5-Phospho-D-ribosyl)-5-amino-4-imidazolecarboxylate + L-Aspartate <=> ADP + Orthophosphate + 1-(5'-Phosphoribosyl)-5-amino-4-(N-succinocarboxamide)-imidazole (R04591, EC 6.3.2.6). Catalysed by phosphoribosylaminoimidazole-succinocarboxamide synthase: M0696_03615.
  1-(5'-Phosphoribosyl)-5-amino-4-(N-succinocarboxamide)-imidazole <=> 1-(5'-Phosphoribosyl)-5-amino-4-imidazolecarboxamide. 1-(5'-Phosphoribosyl)-5-amino-4-(N-succinocarboxamide)-imidazole <=> Fumarate + 1-(5'-Phosphoribosyl)-5-amino-4-imidazolecarboxamide (R04559, EC 4.3.2.2). Catalysed by adenylosuccinate lyase: purB (M0696_03610).
  1-(5'-Phosphoribosyl)-5-amino-4-imidazolecarboxamide <=> 1-(5'-Phosphoribosyl)-5-formamido-4-imidazolecarboxamide. 10-Formyltetrahydrofolate + 1-(5'-Phosphoribosyl)-5-amino-4-imidazolecarboxamide <=> Tetrahydrofolate + 1-(5'-Phosphoribosyl)-5-formamido-4-imidazolecarboxamide (R04560, EC 2.1.2.3). Catalysed by phosphoribosylaminoimidazolecarboxamide formyltransferase / IMP cyclohydrolase: purH.
  5'-Phosphoribosylglycinamide <=> 5'-Phosphoribosyl-N-formylglycinamide. Formate + ATP + 5'-Phosphoribosylglycinamide <=> ADP + Orthophosphate + 5'-Phosphoribosyl-N-formylglycinamide (R06974, EC 6.3.1.21). Catalysed by phosphoribosylglycinamide formyltransferase 2: purT (M0696_01340).
  N6-Acetyl-LL-2,6-diaminoheptanedioate <=> N-Acetyl-L-2-amino-6-oxopimelate. N6-Acetyl-LL-2,6-diaminoheptanedioate + 2-Oxoglutarate <=> N-Acetyl-L-2-amino-6-oxopimelate + L-Glutamate (R04467, EC 2.6.1.-). Catalysed by aminotransferase: M0696_07670.
  2-Octaprenyl-6-methoxy-1,4-benzoquinone <=> 2-Octaprenyl-3-methyl-6-methoxy-1,4-benzoquinone. 2-Octaprenyl-6-methoxy-1,4-benzoquinone + S-Adenosyl-L-methionine <=> 2-Octaprenyl-3-methyl-6-methoxy-1,4-benzoquinone + S-Adenosyl-L-homocysteine (R04990). Catalysed by demethylmenaquinone methyltransferase / 2-methoxy-6-polyprenyl-1,4-benzoquinol methylase: menG.
  meso-2,3-Butanediol <=> (S)-Acetoin. meso-2,3-Butanediol + NAD+ <=> (S)-Acetoin + NADH + H+ (R10504, EC 1.1.1.-). Catalysed by (R,R)-butanediol dehydrogenase / meso-butanediol dehydrogenase / diacetyl reductase: M0696_01025, bdhA.
  meso-2,3-Butanediol <=> (R)-Acetoin. meso-2,3-Butanediol + NAD+ <=> (R)-Acetoin + NADH + H+ (R10505, EC 1.1.1.-). Catalysed by meso-butanediol dehydrogenase / (S,S)-butanediol dehydrogenase / diacetyl reductase: M0696_10095.
  Links Sinigrin and Sinigrin-6-phosphate. Sinigrin + Protein N(pi)-phospho-L-histidine <=> Sinigrin-6-phosphate + Protein histidine (R13791, EC 2.7.1.-). Catalysed by beta-glucoside PTS system EIICBA component: M0696_19915, bglP (M0696_20025), M0696_20430.
  UDP-glucose <=> D-Glucose 1-phosphate. UTP + D-Glucose 1-phosphate <=> Diphosphate + UDP-glucose (R00289, EC 2.7.7.9). Catalysed by UTP--glucose-1-phosphate uridylyltransferase: galU (M0696_09825), M0696_15390, galU (M0696_18075).
  UDP-glucose <=> Amylose. UDP-glucose + Amylose <=> UDP + Amylose (R00292, EC 2.4.1.11). Catalysed by glycogen synthase: M0696_12365.
  D-Fructose <=> D-Fructose 6-phosphate. ATP + D-Fructose <=> ADP + D-Fructose 6-phosphate (R00760, EC 2.7.1.4). Catalysed by fructokinase: M0696_03275, M0696_03470.
  Sucrose <=> D-Fructose. Sucrose + H2O <=> D-Fructose + D-Glucose (R00801, EC 3.2.1.20, 3.2.1.26). Catalysed by alpha-glucosidase: M0696_15745; beta-fructofuranosidase: sacA (M0696_19310).
  (S)-3-Methyl-2-oxopentanoic acid + Enzyme N6-(lipoyl)lysine <=> [Dihydrolipoyllysine-residue (2-methylpropanoyl)transferase] S-(2-methylbutanoyl)dihydrolipoyllysine + CO2 (R04225, EC 1.2.4.4). Catalysed by 2-oxoisovalerate dehydrogenase E1 component subunit alpha: bfmBAA (M0696_11925); 2-oxoisovalerate dehydrogenase E1 component subunit beta: bfmBAB (M0696_11920).
  Enzyme N6-(dihydrolipoyl)lysine + NAD+ <=> Enzyme N6-(lipoyl)lysine + NADH + H+ (R07618, EC 1.8.1.4). Catalysed by dihydrolipoyl dehydrogenase: acoL, lpdA.
  Sinigrin-6-phosphate + H2O <=> Allyl isothiocyanate + Sulfate + D-Glucose 6-phosphate (R13792, EC 3.2.1.86). Catalysed by 6-phospho-beta-glucosidase: bglC (M0696_01975), gmuD (M0696_03265), M0696_19910, bglH (M0696_20020), bglA (M0696_20425).

[Other genes on the map]
  nosA (M0696_04330): nitric oxide synthase [K00491; EC 1.14.14.47]
  plsX (M0696_08625): phosphate acyltransferase PlsX [K03621; EC 2.3.1.274]
  M0696_18150: glucosaminidase domain-containing protein [K23989; EC 3.2.1.96]

This pathway is Biosynthesis of secondary metabolites - Bacillus rugosus.
KEGG pathway bry01110

[Modules complete in this genome]
  Valine/isoleucine biosynthesis, pyruvate => valine / 2-oxobutanoate => isoleucine (M00019)
  Cysteine biosynthesis, serine => cysteine (M00021)
  Shikimate pathway, phosphoenolpyruvate + erythrose-4P => chorismate (M00022)
  Phenylalanine biosynthesis, chorismate => phenylpyruvate => phenylalanine (M00024)
  Riboflavin biosynthesis, plants and bacteria, GTP => riboflavin/FMN/FAD (M00125)
  C10-C20 isoprenoid biosynthesis, bacteria (M00364)
  Histidine biosynthesis, PRPP => histidine (M00026)
  Menaquinone biosynthesis, chorismate (+ polyprenyl-PP) => menaquinol (M00116)
  Pantothenate biosynthesis, valine/L-aspartate => pantothenate (M00119)
  Threonine biosynthesis, aspartate => homoserine => threonine (M00018)
  C5 isoprenoid biosynthesis, non-mevalonate pathway (M00096)
  Leucine biosynthesis, 2-oxoisovalerate => 2-oxoisocaproate (M00432)
  Siroheme biosynthesis, glutamyl-tRNA => siroheme (M00846)
  dTDP-L-Rha biosynthesis, Glc-1P => dTDP-L-Rha (M00793)
  Bacilysin biosynthesis, prephenate => bacilysin (M00787)
